One subsystem of Lactobacillus salivarius strain JCM 1047 (Tjmoutinho/Lactobacillus), a genome-scale metabolic model of Ligilactobacillus salivarius: 17 reactions and 19 genes.
The model file names no subsystems; reactions are grouped by the subsystem or pathway that their identifiers have in BiGG, VMH, KEGG or MetaCyc, so a group may be only a fragment of its pathway.

- ATP + L-Aspartate <=> ADP + 4-Phospho-L-aspartate in the cytosol. ATP:L-aspartate 4-phosphotransferase (EC 2.7.2.4), encoded by 1624__SBML_DOT2SBML_DOT__peg_._860.
- NADPH + H+ + 4-Phospho-L-aspartate => NADP + Phosphate + L-Aspartate4-semialdehyde in the cytosol. L-Aspartate-4-semialdehyde:NADP+ oxidoreductase (phosphorylating) (EC 1.2.1.11), encoded by 1624__SBML_DOT2SBML_DOT__peg_._22 or 1624__SBML_DOT2SBML_DOT__peg_._22.
- NAD + L-Homoserine <=> NADH + H+ + L-Aspartate4-semialdehyde in the cytosol. L-Homoserine:NAD+ oxidoreductase (EC 1.1.1.3), encoded by 1624__SBML_DOT2SBML_DOT__peg_._1351 or 1624__SBML_DOT2SBML_DOT__peg_._1351.
- NADP + L-Homoserine <=> NADPH + H+ + L-Aspartate4-semialdehyde in the cytosol. L-Homoserine:NADP+ oxidoreductase (EC 1.1.1.3), encoded by 1624__SBML_DOT2SBML_DOT__peg_._1351 or 1624__SBML_DOT2SBML_DOT__peg_._1351.
- ATP + Glycerate <=> ADP + H+ + 3-Phosphoglycerate in the cytosol. ATP:(R)-glycerate 3-phosphotransferase (EC 2.7.1.31), encoded by 1624__SBML_DOT2SBML_DOT__peg_._1538 or 1624__SBML_DOT2SBML_DOT__peg_._1505.
- NAD + 3-Phosphoglycerate <=> NADH + H+ + 3-Phosphonooxypyruvate in the cytosol. 3-Phospho-D-glycerate:NAD+ 2-oxidoreductase (EC 1.1.1.95), encoded by 1624__SBML_DOT2SBML_DOT__peg_._2043 or 1624__SBML_DOT2SBML_DOT__peg_._905.
- 2-Oxoglutarate + phosphoserine <=> L-Glutamate + 3-Phosphonooxypyruvate in the cytosol. 3-Phosphoserine:2-oxoglutarate aminotransferase (EC 2.6.1.52), encoded by 1624__SBML_DOT2SBML_DOT__peg_._2042.
- ATP + L-Homoserine <=> ADP + H+ + O-Phospho-L-homoserine in the cytosol. ATP:L-homoserine O-phosphotransferase (EC 2.7.1.39), encoded by 1624__SBML_DOT2SBML_DOT__peg_._1350.
- H2O + O-Phospho-L-homoserine => Phosphate + L-Threonine in the cytosol. O-phospho-L-homoserine phosphate-lyase (adding water;L-threonine-forming) (EC 4.2.3.1, 4.2.99.2), encoded by 1624__SBML_DOT2SBML_DOT__peg_._1353.
- Glycine + L-Arginine <=> Ornithine + Glycocyamine in the cytosol. L-Arginine:glycine amidinotransferase (EC 2.1.4.1), encoded by 1624__SBML_DOT2SBML_DOT__peg_._1780.
- NADP + Choline <=> NADPH + H+ + Betaine aldehyde in the cytosol. rxn12191 (EC 1.1.1.-, 1.1.1.1), encoded by 1624__SBML_DOT2SBML_DOT__peg_._1546 or 1624__SBML_DOT2SBML_DOT__peg_._1797.
- NAD + Choline <=> NADH + H+ + Betaine aldehyde in the cytosol. choline dehydrogenase (EC 1.1.1.1), encoded by 1624__SBML_DOT2SBML_DOT__peg_._1546 or 1624__SBML_DOT2SBML_DOT__peg_._1797.
- H2O + Cystathionine => NH3 + L-Cysteine + 2-Oxobutyrate in the cytosol. L-cystathionine cysteine-lyase (deaminating; 2-oxobutanoate-forming) (EC 4.4.1.1), encoded by 1624__SBML_DOT2SBML_DOT__peg_._1085.
- L-Serine + H+ + H2S <=> H2O + L-Cysteine in the cytosol. L-serine hydro-lyase (adding hydrogen sulfide, L-cysteine-forming) (EC 4.2.1.22), encoded by 1624__SBML_DOT2SBML_DOT__peg_._1084.
- L-Serine => NH3 + Pyruvate in the cytosol. L-serine ammonia-lyase (EC 4.2.1.13, 4.3.1.17, 4.3.1.19), encoded by 1624__SBML_DOT2SBML_DOT__peg_._1833 and 1624__SBML_DOT2SBML_DOT__peg_._1834.
- H2O + Glycine + 5-10-Methylenetetrahydrofolate <=> L-Serine + Tetrahydrofolate in the cytosol. 5,10-Methylenetetrahydrofolate:glycine hydroxymethyltransferase (EC 2.1.2.1), encoded by 1624__SBML_DOT2SBML_DOT__peg_._714.
- Tetrahydrofolate + S-Aminomethyldihydrolipoylprotein => NH3 + 5-10-Methylenetetrahydrofolate + Dihydrolipolprotein in the cytosol. S-aminomethyldihydrolipoylprotein:(6S)-tetrahydrofolate aminomethyltransferase (ammonia-forming) (EC 2.1.2.10), encoded by 1624__SBML_DOT2SBML_DOT__peg_._457.

Genes: 1624__SBML_DOT2SBML_DOT__peg_._1833, 1624__SBML_DOT2SBML_DOT__peg_._1834, 1624__SBML_DOT2SBML_DOT__peg_._860, 1624__SBML_DOT2SBML_DOT__peg_._1538, 1624__SBML_DOT2SBML_DOT__peg_._1505, 1624__SBML_DOT2SBML_DOT__peg_._714, 1624__SBML_DOT2SBML_DOT__peg_._1351, 1624__SBML_DOT2SBML_DOT__peg_._22, 1624__SBML_DOT2SBML_DOT__peg_._1350, 1624__SBML_DOT2SBML_DOT__peg_._1780, 1624__SBML_DOT2SBML_DOT__peg_._1546, 1624__SBML_DOT2SBML_DOT__peg_._1797, 1624__SBML_DOT2SBML_DOT__peg_._1353, 1624__SBML_DOT2SBML_DOT__peg_._1084, 1624__SBML_DOT2SBML_DOT__peg_._2043, 1624__SBML_DOT2SBML_DOT__peg_._905, 1624__SBML_DOT2SBML_DOT__peg_._457, 1624__SBML_DOT2SBML_DOT__peg_._1085, 1624__SBML_DOT2SBML_DOT__peg_._2042

Subsystem: Glycine, serine and threonine metabolism